Pentose and glucuronate interconversions in Akkermansia sp KLE1797
Subsystem of AGORA2 Akkermansia sp KLE1797, a genome-scale metabolic model of Akkermansia sp KLE1797, version 2.01. It holds 6 reactions and 5 genes.

reaction | equation | compartment | EC | gene rule | PMID
arabinose-5-phosphate isomerase | D-ribulose 5-phosphate(2-) <-> D-Arabinose 5-phosphate | cytosol | 5.3.1.13 | HMPREF3038_RS09400 | -
L-arabinitol:NADP oxidoreductase | L-arabinitol + NADP+ <-> L-arabinose + H+ + NADPH | cytosol | 1.1.1.21 | HMPREF3038_RS13000 | -
glucuronate isomerase (D-glucuronate) | D-glucuronate <-> D-Fructuronate | cytosol | 5.3.1.12 | HMPREF3038_RS11360 | -
glucuronate isomerase (D-galacturonate) | D-Galacturonate <-> D-Tagaturonate | cytosol | 5.3.1.12 | HMPREF3038_RS11360 | -
D-mannonate hydrolyase | D-Mannonate -> 2-Dehydro-3-deoxy-D-gluconate + H2O | cytosol | 4.2.1.8 | HMPREF3038_RS13430 | -
2-dehydro-3-deoxygluconokinase | 2-Dehydro-3-deoxy-D-gluconate + ATP -> 2-Dehydro-3-deoxy-D-gluconate 6-phosphate + ADP + H+ | cytosol | 2.7.1.178, 2.7.1.45 | HMPREF3038_RS11370 | -